# Biosynthesis of cofactors - Enterobacter sp. FY-07 (part 1 of 2)
KEGG pathway enf01240
Organism: Enterobacter sp. FY-07 (Prokaryotes > Bacteria > Enterobacteria > Enterobacter)
The steps and any description are KEGG's general ones. This genome's genes are matched to them by orthology.
Class: Pathway map

Heme biosynthesis, plants and bacteria, glutamate => heme (module M00121, complete in this genome):
1. L-Glutamate => L-Glutamyl-tRNA(Glu). tRNA(Glu) + L-Glutamate + ATP <=> L-Glutamyl-tRNA(Glu) + Diphosphate + AMP (R05578, EC 6.1.1.17). Catalysed by glutamyl-tRNA synthetase: AKI40_1438.
2. L-Glutamyl-tRNA(Glu) => (S)-4-Amino-5-oxopentanoate. L-Glutamyl-tRNA(Glu) + NADPH + H+ <=> (S)-4-Amino-5-oxopentanoate + tRNA(Glu) + NADP+ (R04109, EC 1.2.1.70). Catalysed by glutamyl-tRNA reductase: hemA (AKI40_3386).
3. (S)-4-Amino-5-oxopentanoate => 5-Aminolevulinate. 5-Aminolevulinate <=> (S)-4-Amino-5-oxopentanoate (R02272, EC 5.4.3.8). Catalysed by glutamate-1-semialdehyde 2,1-aminomutase: hemL (AKI40_4135).
4. 5-Aminolevulinate => Porphobilinogen. 2 5-Aminolevulinate <=> Porphobilinogen + 2 H2O (R00036, EC 4.2.1.24). Catalysed by porphobilinogen synthase: AKI40_3968.
5. Porphobilinogen => Hydroxymethylbilane. 4 Porphobilinogen + H2O <=> Hydroxymethylbilane + 4 Ammonia (R00084, EC 2.5.1.61). Catalysed by hydroxymethylbilane synthase: hemC (AKI40_4790).
6. Hydroxymethylbilane => Uroporphyrinogen III. Hydroxymethylbilane <=> Uroporphyrinogen III + H2O (R03165, EC 4.2.1.75). Catalysed by uroporphyrinogen-III synthase: hemD (AKI40_4791).
7. Uroporphyrinogen III => Coproporphyrinogen III. Uroporphyrinogen III <=> Coproporphyrinogen III + 4 CO2 (R03197, EC 4.1.1.37). Catalysed by uroporphyrinogen decarboxylase: hemE (AKI40_4711).
8. Coproporphyrinogen III => Protoporphyrinogen IX. Coproporphyrinogen III + Oxygen <=> Protoporphyrinogen IX + 2 CO2 + 2 H2O (R03220, EC 1.3.3.3). Catalysed by coproporphyrinogen III oxidase: hemF (AKI40_1414). Alternatively: Coproporphyrinogen III + 2 S-Adenosyl-L-methionine <=> Protoporphyrinogen IX + 2 CO2 + 2 L-Methionine + 2 5'-Deoxyadenosine (R06895, EC 1.3.98.3). Catalysed by oxygen-independent coproporphyrinogen III oxidase: AKI40_4916.
9. Protoporphyrinogen IX => Protoporphyrin. Protoporphyrinogen IX + 3 Quinone <=> Protoporphyrin + 3 Hydroquinone (R09489, EC 1.3.5.3). Catalysed by menaquinone-dependent protoporphyrinogen oxidase: AKI40_4745. Alternatively: Protoporphyrinogen IX + 3 Acceptor <=> Protoporphyrin + 3 Reduced acceptor (R12605, EC 1.3.99.-). Catalysed by protoporphyrinogen IX oxidase: AKI40_2885.
10. Protoporphyrin => Heme. Protoporphyrin + Fe2+ <=> Heme + 2 H+ (R00310, EC 4.98.1.1). Catalysed by protoporphyrin/coproporphyrin ferrochelatase: hemH (AKI40_3833).

Cobalamin biosynthesis, cobyrinate a,c-diamide => cobalamin (module M00122, complete in this genome):
1. Cob(II)yrinate a,c diamide => Adenosyl cobyrinate a,c diamide. 2 ATP + 2 Cob(II)yrinate a,c diamide + [Reduced NADPH---hemoprotein reductase] <=> 2 Triphosphate + 2 Adenosyl cobyrinate a,c diamide + [Oxidized NADPH---hemoprotein reductase] (R12184, EC 2.5.1.17). Catalysed by cob(I)alamin adenosyltransferase: btuR (AKI40_3323).
2. Adenosyl cobyrinate a,c diamide => Adenosyl cobyrinate hexaamide. Adenosyl cobyrinate a,c diamide + 4 L-Glutamine + 4 ATP + 4 H2O <=> Adenosyl cobyrinate hexaamide + 4 L-Glutamate + 4 Orthophosphate + 4 ADP (R05225, EC 6.3.5.10). Catalysed by adenosylcobyric acid synthase: AKI40_1803.
3. Adenosyl cobyrinate hexaamide => Adenosyl cobinamide. ATP + Adenosyl cobyrinate hexaamide + (R)-1-Aminopropan-2-ol <=> ADP + Orthophosphate + Adenosyl cobinamide (R07302, EC 6.3.1.10). Catalysed by adenosylcobinamide-phosphate synthase: AKI40_1788.
4. Adenosyl cobinamide => Adenosyl cobinamide phosphate. Adenosyl cobinamide + ATP <=> Adenosyl cobinamide phosphate + ADP (R05221, EC 2.7.1.156). Catalysed by adenosylcobinamide kinase / adenosylcobinamide-phosphate guanylyltransferase: AKI40_1804. Alternatively: Adenosyl cobinamide + GTP <=> Adenosyl cobinamide phosphate + GDP (R06558, EC 2.7.1.156). Catalysed by adenosylcobinamide kinase / adenosylcobinamide-phosphate guanylyltransferase: AKI40_1804.
  Alternative to steps 3-4: Adenosyl cobyrinate hexaamide => Adenosyl cobinamide phosphate. Adenosyl cobyrinate hexaamide + D-1-Aminopropan-2-ol O-phosphate + ATP <=> Adenosyl cobinamide phosphate + ADP + Orthophosphate (R06529, EC 6.3.1.10). Catalysed by adenosylcobinamide-phosphate synthase: AKI40_1788.
5. Adenosyl cobinamide phosphate => Adenosine-GDP-cobinamide. Adenosyl cobinamide phosphate + GTP <=> Adenosine-GDP-cobinamide + Diphosphate (R05222, EC 2.7.7.62). Catalysed by adenosylcobinamide kinase / adenosylcobinamide-phosphate guanylyltransferase: AKI40_1804.
6. New starting compound: Dimethylbenzimidazole => N1-(5-Phospho-alpha-D-ribosyl)-5,6-dimethylbenzimidazole. Nicotinate D-ribonucleotide + Dimethylbenzimidazole <=> Nicotinate + N1-(5-Phospho-alpha-D-ribosyl)-5,6-dimethylbenzimidazole + H+ (R04148, EC 2.4.2.21). Catalysed by nicotinate-nucleotide--dimethylbenzimidazole phosphoribosyltransferase: cobT (AKI40_1806).
7. N1-(5-Phospho-alpha-D-ribosyl)-5,6-dimethylbenzimidazole => alpha-Ribazole. N1-(5-Phospho-alpha-D-ribosyl)-5,6-dimethylbenzimidazole + H2O <=> alpha-Ribazole + Orthophosphate (R04594, EC 3.1.3.73). Catalysed by alpha-ribazole phosphatase: AKI40_2125.
8. Adenosine-GDP-cobinamide + alpha-Ribazole => Cobamide coenzyme. Cobamide coenzyme + GMP <=> Adenosine-GDP-cobinamide + alpha-Ribazole (R05223, EC 2.7.8.26). Catalysed by adenosylcobinamide-GDP ribazoletransferase: cobS (AKI40_1805).

Pimeloyl-ACP biosynthesis, BioC-BioH pathway, malonyl-ACP => pimeloyl-ACP (module M00572, complete in this genome):
1. Malonyl-[acyl-carrier protein] => Malonyl-[acp] methyl ester. S-Adenosyl-L-methionine + Malonyl-[acyl-carrier protein] <=> S-Adenosyl-L-homocysteine + Malonyl-[acp] methyl ester (R09543, EC 2.1.1.197). Catalysed by malonyl-CoA O-methyltransferase: bioC (AKI40_2221).
2. Malonyl-[acp] methyl ester => 3-Ketoglutaryl-[acp] methyl ester. Malonyl-[acp] methyl ester + Malonyl-[acyl-carrier protein] <=> 3-Ketoglutaryl-[acp] methyl ester + CO2 + Acyl-carrier protein (R10115, EC 2.3.1.179, 2.3.1.41). Catalysed by 3-oxoacyl-[acyl-carrier-protein] synthase I: fabF (AKI40_0321), AKI40_1526; 3-oxoacyl-[acyl-carrier-protein] synthase II: AKI40_0318, AKI40_2616, AKI40_4084.
3. 3-Ketoglutaryl-[acp] methyl ester => 3-Hydroxyglutaryl-[acp] methyl ester. 3-Ketoglutaryl-[acp] methyl ester + NADPH + H+ <=> 3-Hydroxyglutaryl-[acp] methyl ester + NADP+ (R10116, EC 1.1.1.100). Catalysed by 3-oxoacyl-[acyl-carrier protein] reductase: fabG (AKI40_0319), fabG (AKI40_1975), fabG (AKI40_1976), fabG (AKI40_2614), AKI40_3686.
4. 3-Hydroxyglutaryl-[acp] methyl ester => Enoylglutaryl-[acp] methyl ester. 3-Hydroxyglutaryl-[acp] methyl ester <=> Enoylglutaryl-[acp] methyl ester + H2O (R10117, EC 4.2.1.59). Catalysed by 3-hydroxyacyl-[acyl-carrier-protein] dehydratase: fabZ (AKI40_4109).
5. Enoylglutaryl-[acp] methyl ester => Glutaryl-[acp] methyl ester. Enoylglutaryl-[acp] methyl ester + NADPH + H+ <=> Glutaryl-[acp] methyl ester + NADP+ (R10118, EC 1.3.1.10). Catalysed by enoyl-[acyl-carrier protein] reductase I: AKI40_3301.
6. Glutaryl-[acp] methyl ester => 3-Ketopimeloyl-[acp] methyl ester. Glutaryl-[acp] methyl ester + Malonyl-[acyl-carrier protein] <=> 3-Ketopimeloyl-[acp] methyl ester + CO2 + Acyl-carrier protein (R10119, EC 2.3.1.179, 2.3.1.41). Catalysed by 3-oxoacyl-[acyl-carrier-protein] synthase I: fabF, AKI40_1526; 3-oxoacyl-[acyl-carrier-protein] synthase II: AKI40_0318, AKI40_2616, AKI40_4084.
7. 3-Ketopimeloyl-[acp] methyl ester => 3-Hydroxypimeloyl-[acp] methyl ester. 3-Ketopimeloyl-[acp] methyl ester + NADPH + H+ <=> 3-Hydroxypimeloyl-[acp] methyl ester + NADP+ (R10120, EC 1.1.1.100). Catalysed by 3-oxoacyl-[acyl-carrier protein] reductase: fabG, AKI40_3686.
8. 3-Hydroxypimeloyl-[acp] methyl ester => Enoylpimeloyl-[acp] methyl ester. 3-Hydroxypimeloyl-[acp] methyl ester <=> Enoylpimeloyl-[acp] methyl ester + H2O (R10121, EC 4.2.1.59). Catalysed by 3-hydroxyacyl-[acyl-carrier-protein] dehydratase: fabZ.
9. Enoylpimeloyl-[acp] methyl ester => Pimeloyl-[acyl-carrier protein] methyl ester. Enoylpimeloyl-[acp] methyl ester + NADPH + H+ <=> Pimeloyl-[acyl-carrier protein] methyl ester + NADP+ (R10122, EC 1.3.1.10). Catalysed by enoyl-[acyl-carrier protein] reductase I: AKI40_3301.
10. Pimeloyl-[acyl-carrier protein] methyl ester => Pimeloyl-[acyl-carrier protein]. Pimeloyl-[acyl-carrier protein] methyl ester + H2O <=> Pimeloyl-[acyl-carrier protein] + Methanol (R09725, EC 3.1.1.85). Catalysed by pimeloyl-[acyl-carrier protein] methyl ester esterase: bioH (AKI40_0391).

Riboflavin biosynthesis, plants and bacteria, GTP => riboflavin/FMN/FAD (module M00125, complete in this genome):
1. GTP => 2,5-Diamino-6-(5-phospho-D-ribosylamino)pyrimidin-4(3H)-one. GTP + 4 H2O <=> Formate + 2,5-Diamino-6-(5-phospho-D-ribosylamino)pyrimidin-4(3H)-one + 2 Orthophosphate (R00425, EC 3.5.4.25). Catalysed by GTP cyclohydrolase II: AKI40_3314.
2. 2,5-Diamino-6-(5-phospho-D-ribosylamino)pyrimidin-4(3H)-one => 5-Amino-6-(5'-phosphoribosylamino)uracil. 2,5-Diamino-6-(5-phospho-D-ribosylamino)pyrimidin-4(3H)-one + H2O <=> 5-Amino-6-(5'-phosphoribosylamino)uracil + Ammonia (R03459, EC 3.5.4.26). Catalysed by diaminohydroxyphosphoribosylaminopyrimidine deaminase / 5-amino-6-(5-phosphoribosylamino)uracil reductase: ribD (AKI40_3924).
3. 5-Amino-6-(5'-phosphoribosylamino)uracil => 5-Amino-6-(5'-phospho-D-ribitylamino)uracil. 5-Amino-6-(5'-phospho-D-ribitylamino)uracil + NADP+ <=> 5-Amino-6-(5'-phosphoribosylamino)uracil + NADPH + H+ (R03458, EC 1.1.1.193). Catalysed by diaminohydroxyphosphoribosylaminopyrimidine deaminase / 5-amino-6-(5-phosphoribosylamino)uracil reductase: ribD.
4. 5-Amino-6-(5'-phospho-D-ribitylamino)uracil => 5-Amino-6-(1-D-ribitylamino)uracil. 5-Amino-6-(5'-phospho-D-ribitylamino)uracil + H2O <=> 5-Amino-6-(1-D-ribitylamino)uracil + Orthophosphate (R07280, EC 3.1.3.104). Catalysed by FMN hydrolase / 5-amino-6-(5-phospho-D-ribitylamino)uracil phosphatase: AKI40_4783.
5. New starting compound: D-Ribulose 5-phosphate => L-3,4-Dihydroxybutan-2-one 4-phosphate. D-Ribulose 5-phosphate <=> L-3,4-Dihydroxybutan-2-one 4-phosphate + Formate (R07281, EC 4.1.99.12). Catalysed by 3,4-dihydroxy 2-butanone 4-phosphate synthase: ribB (AKI40_0695).
6. 5-Amino-6-(1-D-ribitylamino)uracil + L-3,4-Dihydroxybutan-2-one 4-phosphate => 6,7-Dimethyl-8-(D-ribityl)lumazine. 5-Amino-6-(1-D-ribitylamino)uracil + L-3,4-Dihydroxybutan-2-one 4-phosphate <=> 6,7-Dimethyl-8-(D-ribityl)lumazine + 2 H2O + Orthophosphate (R04457, EC 2.5.1.78). Catalysed by 6,7-dimethyl-8-ribityllumazine synthase: ribH (AKI40_3923).
7. 6,7-Dimethyl-8-(D-ribityl)lumazine => Riboflavin. 2 6,7-Dimethyl-8-(D-ribityl)lumazine <=> Riboflavin + 5-Amino-6-(1-D-ribitylamino)uracil (R00066, EC 2.5.1.9). Catalysed by riboflavin synthase: ribC (AKI40_2853).
8. Riboflavin => FMN. ATP + Riboflavin <=> ADP + FMN (R00549, EC 2.7.1.26). Catalysed by riboflavin kinase / FMN adenylyltransferase: AKI40_4249.
9. FMN => FAD. ATP + FMN <=> Diphosphate + FAD (R00161, EC 2.7.7.2). Catalysed by riboflavin kinase / FMN adenylyltransferase: AKI40_4249.

Menaquinone biosynthesis, chorismate (+ polyprenyl-PP) => menaquinol (module M00116, complete in this genome):
1. Chorismate <=> Isochorismate (R01717, EC 5.4.4.2). Catalysed by menaquinone-specific isochorismate synthase: AKI40_1590.
2. Isochorismate => 2-Succinyl-5-enolpyruvyl-6-hydroxy-3-cyclohexene-1-carboxylate. Isochorismate + 2-Oxoglutarate <=> 2-Succinyl-5-enolpyruvyl-6-hydroxy-3-cyclohexene-1-carboxylate + CO2 (R08165, EC 2.2.1.9). Catalysed by 2-succinyl-5-enolpyruvyl-6-hydroxy-3-cyclohexene-1-carboxylate synthase: AKI40_1591.
3. 2-Succinyl-5-enolpyruvyl-6-hydroxy-3-cyclohexene-1-carboxylate => (1R,6R)-6-Hydroxy-2-succinylcyclohexa-2,4-diene-1-carboxylate. 2-Succinyl-5-enolpyruvyl-6-hydroxy-3-cyclohexene-1-carboxylate <=> (1R,6R)-6-Hydroxy-2-succinylcyclohexa-2,4-diene-1-carboxylate + Pyruvate (R08166, EC 4.2.99.20). Catalysed by 2-succinyl-6-hydroxy-2,4-cyclohexadiene-1-carboxylate synthase: AKI40_1592.
4. (1R,6R)-6-Hydroxy-2-succinylcyclohexa-2,4-diene-1-carboxylate => 2-Succinylbenzoate. 2-Succinylbenzoate + H2O <=> (1R,6R)-6-Hydroxy-2-succinylcyclohexa-2,4-diene-1-carboxylate (R04031, EC 4.2.1.113). Catalysed by o-succinylbenzoate synthase: menC (AKI40_1594).
5. 2-Succinylbenzoate => 2-Succinylbenzoyl-CoA. ATP + 2-Succinylbenzoate + CoA <=> AMP + Diphosphate + 2-Succinylbenzoyl-CoA (R04030, EC 6.2.1.26). Catalysed by o-succinylbenzoate---CoA ligase: menE (AKI40_1595).
6. 2-Succinylbenzoyl-CoA => 1,4-Dihydroxy-2-naphthoyl-CoA. 2-Succinylbenzoyl-CoA <=> 1,4-Dihydroxy-2-naphthoyl-CoA + H2O (R07263, EC 4.1.3.36). Catalysed by naphthoate synthase: menB (AKI40_1593).
7. 1,4-Dihydroxy-2-naphthoyl-CoA => 1,4-Dihydroxy-2-naphthoate. 1,4-Dihydroxy-2-naphthoyl-CoA + H2O <=> 1,4-Dihydroxy-2-naphthoate + CoA (R07262, EC 3.1.2.28). Catalysed by 1,4-dihydroxy-2-naphthoyl-CoA hydrolase: AKI40_2834.
8. 1,4-Dihydroxy-2-naphthoate + all-trans-Polyprenyl diphosphate => Demethylmenaquinol. all-trans-Polyprenyl diphosphate + 1,4-Dihydroxy-2-naphthoate <=> Demethylmenaquinol + Diphosphate + CO2 (R10757, EC 2.5.1.74). Catalysed by 1,4-dihydroxy-2-naphthoate polyprenyltransferase: AKI40_4853.
9. Demethylmenaquinol => Menaquinol. Demethylmenaquinol + S-Adenosyl-L-methionine <=> Menaquinol + S-Adenosyl-L-homocysteine (R09736, EC 2.1.1.163). Catalysed by demethylmenaquinone methyltransferase / 2-methoxy-6-polyprenyl-1,4-benzoquinol methylase: ubiE (AKI40_4760).

Ubiquinone biosynthesis, prokaryotes, chorismate (+ polyprenyl-PP) => ubiquinol (module M00117, complete in this genome):
1. Chorismate <=> 4-Hydroxybenzoate. 4-Hydroxybenzoate + Pyruvate <=> Chorismate (R01302, EC 4.1.3.40). Catalysed by chorismate lyase: ubiC (AKI40_4668).
2. 4-Hydroxybenzoate + all-trans-Polyprenyl diphosphate => 4-Hydroxy-3-polyprenylbenzoate. all-trans-Polyprenyl diphosphate + 4-Hydroxybenzoate <=> 4-Hydroxy-3-polyprenylbenzoate + Diphosphate (R05000, EC 2.5.1.39). Catalysed by 4-hydroxybenzoate polyprenyltransferase: ubiA (AKI40_4667).
3. 4-Hydroxy-3-polyprenylbenzoate => 2-Polyprenylphenol. 2-Polyprenylphenol + CO2 <=> 4-Hydroxy-3-polyprenylbenzoate (R04985, EC 4.1.1.98). Catalysed by 4-hydroxy-3-polyprenylbenzoate decarboxylase: AKI40_4752; flavin prenyltransferase: AKI40_0860, AKI40_0974, AKI40_1539.
4. 2-Polyprenylphenol => 2-Polyprenyl-6-hydroxyphenol. 2-Polyprenylphenol + NADPH + H+ + Oxygen <=> 2-Polyprenyl-6-hydroxyphenol + NADP+ + H2O (R08768, EC 1.14.13.240). Catalysed by 2-polyprenylphenol 6-hydroxylase: visC (AKI40_0841).
5. 2-Polyprenyl-6-hydroxyphenol => 2-Polyprenyl-6-methoxyphenol. 2-Polyprenyl-6-hydroxyphenol + S-Adenosyl-L-methionine <=> 2-Polyprenyl-6-methoxyphenol + S-Adenosyl-L-homocysteine (R08769, EC 2.1.1.222). Catalysed by 2-polyprenyl-6-hydroxyphenyl methylase / 3-demethylubiquinone-9 3-methyltransferase: AKI40_1608.
6. 2-Polyprenyl-6-methoxyphenol => 2-Methoxy-6-all-trans-polyprenyl-1,4-benzoquinol. 2-Polyprenyl-6-methoxyphenol + Oxygen <=> 2-Methoxy-6-all-trans-polyprenyl-1,4-benzoquinol + H2O (R12658, EC 1.14.13.-). Catalysed by 2-octaprenyl-6-methoxyphenol hydroxylase: AKI40_0840.
7. 2-Methoxy-6-all-trans-polyprenyl-1,4-benzoquinol => 5-Methoxy-2-methyl-3-(all-trans-polyprenyl)benzene-1,4-diol. S-Adenosyl-L-methionine + 2-Methoxy-6-all-trans-polyprenyl-1,4-benzoquinol <=> S-Adenosyl-L-homocysteine + 5-Methoxy-2-methyl-3-(all-trans-polyprenyl)benzene-1,4-diol (R09737, EC 2.1.1.201). Catalysed by demethylmenaquinone methyltransferase / 2-methoxy-6-polyprenyl-1,4-benzoquinol methylase: ubiE.
8. 5-Methoxy-2-methyl-3-(all-trans-polyprenyl)benzene-1,4-diol => 3-Demethylubiquinol. 5-Methoxy-2-methyl-3-(all-trans-polyprenyl)benzene-1,4-diol + Reduced acceptor + Oxygen <=> 3-Demethylubiquinol + Acceptor + H2O (R12067, EC 1.14.99.60). Catalysed by 3-demethoxyubiquinol 3-hydroxylase: ubiF (AKI40_2140).
9. 3-Demethylubiquinol => Ubiquinol. S-Adenosyl-L-methionine + 3-Demethylubiquinol <=> S-Adenosyl-L-homocysteine + Ubiquinol (R12657, EC 2.1.1.64). Catalysed by 2-polyprenyl-6-hydroxyphenyl methylase / 3-demethylubiquinone-9 3-methyltransferase: AKI40_1608.

Tetrahydrofolate biosynthesis, GTP => THF (module M00126, complete in this genome):
1. GTP => Formamidopyrimidine nucleoside triphosphate. GTP + H2O <=> Formamidopyrimidine nucleoside triphosphate (R00428, EC 3.5.4.16). Catalysed by GTP cyclohydrolase IA: AKI40_1661.
2. Formamidopyrimidine nucleoside triphosphate => 2,5-Diaminopyrimidine nucleoside triphosphate. Formamidopyrimidine nucleoside triphosphate + H2O <=> 2,5-Diaminopyrimidine nucleoside triphosphate + Formate (R05046, EC 3.5.4.16). Catalysed by GTP cyclohydrolase IA: AKI40_1661.
3. 2,5-Diaminopyrimidine nucleoside triphosphate <=> 2,5-Diamino-6-(5'-triphosphoryl-3',4'-trihydroxy-2'-oxopentyl)-amino-4-oxopyrimidine (R05048, EC 3.5.4.16). Catalysed by GTP cyclohydrolase IA: AKI40_1661.
4. 2,5-Diamino-6-(5'-triphosphoryl-3',4'-trihydroxy-2'-oxopentyl)-amino-4-oxopyrimidine => 7,8-Dihydroneopterin 3'-triphosphate. 7,8-Dihydroneopterin 3'-triphosphate + H2O <=> 2,5-Diamino-6-(5'-triphosphoryl-3',4'-trihydroxy-2'-oxopentyl)-amino-4-oxopyrimidine (R04639, EC 3.5.4.16). Catalysed by GTP cyclohydrolase IA: AKI40_1661.
5. 7,8-Dihydroneopterin 3'-triphosphate => Dihydroneopterin phosphate. 7,8-Dihydroneopterin 3'-triphosphate + H2O <=> Dihydroneopterin phosphate + Diphosphate (R04638, EC 3.6.1.67). Catalysed by dihydroneopterin triphosphate diphosphatase: nudB (AKI40_3583).
6. Dihydroneopterin phosphate => 7,8-Dihydroneopterin. Reaction R04621. No gene is listed for this step.
  Alternative to steps 5-6: 7,8-Dihydroneopterin 3'-triphosphate => 7,8-Dihydroneopterin. 7,8-Dihydroneopterin 3'-triphosphate + 3 H2O <=> 7,8-Dihydroneopterin + 3 Orthophosphate (R04620, EC 3.1.3.1). Catalysed by alkaline phosphatase: phoA (AKI40_3957).
7. 7,8-Dihydroneopterin => 6-(Hydroxymethyl)-7,8-dihydropterin. 7,8-Dihydroneopterin <=> Glycolaldehyde + 6-(Hydroxymethyl)-7,8-dihydropterin (R03504, EC 4.1.2.25). Catalysed by 7,8-dihydroneopterin aldolase/epimerase/oxygenase: folB (AKI40_0686).
8. 6-(Hydroxymethyl)-7,8-dihydropterin => 6-Hydroxymethyl-7,8-dihydropterin diphosphate. ATP + 6-(Hydroxymethyl)-7,8-dihydropterin <=> AMP + 6-Hydroxymethyl-7,8-dihydropterin diphosphate (R03503, EC 2.7.6.3). Catalysed by 2-amino-4-hydroxy-6-hydroxymethyldihydropteridine diphosphokinase: AKI40_4147.
9. From the product of step 7: 6-(Hydroxymethyl)-7,8-dihydropterin => Dihydropteroate. 6-(Hydroxymethyl)-7,8-dihydropterin + 4-Aminobenzoate <=> Dihydropteroate + H2O (R03066, EC 2.5.1.15). Catalysed by dihydropteroate synthase: folP (AKI40_0600).
10. From the product of step 8: 6-Hydroxymethyl-7,8-dihydropterin diphosphate => Dihydropteroate. 6-Hydroxymethyl-7,8-dihydropterin diphosphate + 4-Aminobenzoate <=> Diphosphate + Dihydropteroate (R03067, EC 2.5.1.15). Catalysed by dihydropteroate synthase: folP.
11. Dihydropteroate => Dihydrofolate. ATP + Dihydropteroate + L-Glutamate <=> ADP + Orthophosphate + Dihydrofolate (R02237, EC 6.3.2.12, 6.3.2.17). Catalysed by dihydrofolate synthase / folylpolyglutamate synthase: AKI40_1535.
12. Dihydrofolate <=> Tetrahydrofolate. Tetrahydrofolate + NAD+ <=> Dihydrofolate + NADH + H+ (R00936, EC 1.5.1.3). Catalysed by dihydrofolate reductase: AKI40_4234. Alternatively: Tetrahydrofolate + NADP+ <=> Dihydrofolate + NADPH + H+ (R00939, EC 1.5.1.3). Catalysed by dihydrofolate reductase: AKI40_4234.

Thiamine biosynthesis, prokaryotes, AIR (+ DXP/tyrosine) => TMP/TPP (module M00127, complete in this genome):
1. Sulfur-carrier protein => Adenylyl-[sulfur-carrier protein]. Sulfur-carrier protein + ATP <=> Adenylyl-[sulfur-carrier protein] + Diphosphate (R07459, EC 2.7.7.73). Catalysed by sulfur carrier protein ThiS adenylyltransferase: AKI40_4716.
2. Adenylyl-[sulfur-carrier protein] => Thiocarboxy-[sulfur-carrier protein]. [Enzyme]-S-sulfanylcysteine + Adenylyl-[sulfur-carrier protein] + Reduced acceptor <=> AMP + Thiocarboxy-[sulfur-carrier protein] + [Enzyme]-cysteine + Acceptor (R07461, EC 2.8.1.4). Catalysed by tRNA uracil 4-sulfurtransferase: AKI40_3915.
3. New starting compound: L-Tyrosine => Iminoglycine. L-Tyrosine + S-Adenosyl-L-methionine + Reduced acceptor <=> Iminoglycine + 4-Cresol + 5'-Deoxyadenosine + L-Methionine + Acceptor (R10246, EC 4.1.99.19). Catalysed by 2-iminoacetate synthase: thiH (AKI40_4720).
4. 1-Deoxy-D-xylulose 5-phosphate + Iminoglycine + Thiocarboxy-[sulfur-carrier protein] => 2-[(2R,5Z)-2-Carboxy-4-methylthiazol-5(2H)-ylidene]ethyl phosphate. 1-Deoxy-D-xylulose 5-phosphate + Iminoglycine + Thiocarboxy-[sulfur-carrier protein] <=> 2-[(2R,5Z)-2-Carboxy-4-methylthiazol-5(2H)-ylidene]ethyl phosphate + Sulfur-carrier protein + 2 H2O (R10247, EC 2.8.1.10). Catalysed by thiazole synthase: thiG (AKI40_4719).
5. 2-[(2R,5Z)-2-Carboxy-4-methylthiazol-5(2H)-ylidene]ethyl phosphate => 2-(2-Carboxy-4-methylthiazol-5-yl)ethyl phosphate. Reaction R09977. No gene is listed for this step.
6. New starting compound: Aminoimidazole ribotide => 4-Amino-2-methyl-5-(phosphooxymethyl)pyrimidine. Aminoimidazole ribotide + S-Adenosyl-L-methionine <=> 4-Amino-2-methyl-5-(phosphooxymethyl)pyrimidine + 5'-Deoxyadenosine + L-Methionine + Formate + CO (R03472, EC 4.1.99.17). Catalysed by phosphomethylpyrimidine synthase: thiC (AKI40_4714).
7. 4-Amino-2-methyl-5-(phosphooxymethyl)pyrimidine => 4-Amino-5-hydroxymethyl-2-methylpyrimidine diphosphate. ATP + 4-Amino-2-methyl-5-(phosphooxymethyl)pyrimidine <=> ADP + 4-Amino-5-hydroxymethyl-2-methylpyrimidine diphosphate (R04509, EC 2.7.4.7). Catalysed by hydroxymethylpyrimidine/phosphomethylpyrimidine kinase: AKI40_1705.
8. 4-Amino-5-hydroxymethyl-2-methylpyrimidine diphosphate + 2-(2-Carboxy-4-methylthiazol-5-yl)ethyl phosphate => Thiamin monophosphate. 4-Amino-5-hydroxymethyl-2-methylpyrimidine diphosphate + 2-(2-Carboxy-4-methylthiazol-5-yl)ethyl phosphate <=> Thiamin monophosphate + Diphosphate + CO2 (R10712, EC 2.5.1.3). Catalysed by thiamine-phosphate pyrophosphorylase: AKI40_4715.
9. Thiamin monophosphate => Thiamin diphosphate. ATP + Thiamin monophosphate <=> ADP + Thiamin diphosphate (R00617, EC 2.7.4.16). Catalysed by thiamine-monophosphate kinase: thiL (AKI40_3921).

Siroheme biosynthesis, glutamyl-tRNA => siroheme (module M00846, complete in this genome):
1. L-Glutamyl-tRNA(Glu) => (S)-4-Amino-5-oxopentanoate. Reaction R04109 (hemA), as in step 2 of module M00121.
2. (S)-4-Amino-5-oxopentanoate => 5-Aminolevulinate. Reaction R02272 (hemL), as in step 3 of module M00121.
3. 5-Aminolevulinate => Porphobilinogen. Reaction R00036 (AKI40_3968), as in step 4 of module M00121.
4. Porphobilinogen => Hydroxymethylbilane. Reaction R00084 (hemC), as in step 5 of module M00121.
5. Hydroxymethylbilane => Uroporphyrinogen III. Reaction R03165 (hemD), as in step 6 of module M00121.
6. Uroporphyrinogen III => Precorrin 2. 2 S-Adenosyl-L-methionine + Uroporphyrinogen III <=> 2 S-Adenosyl-L-homocysteine + Precorrin 2 (R03194, EC 2.1.1.107). Catalysed by uroporphyrin-III C-methyltransferase / precorrin-2 dehydrogenase / sirohydrochlorin ferrochelatase: cysG (AKI40_0418), cysG1 (AKI40_0959); uroporphyrin-III C-methyltransferase: hemX (AKI40_4792).
7. Precorrin 2 => Sirohydrochlorin. Precorrin 2 + NAD+ <=> Sirohydrochlorin + NADH + H+ (R03947, EC 1.3.1.76). Catalysed by uroporphyrin-III C-methyltransferase / precorrin-2 dehydrogenase / sirohydrochlorin ferrochelatase: cysG, cysG1.
8. Sirohydrochlorin => Siroheme. Siroheme + 2 H+ <=> Fe2+ + Sirohydrochlorin (R02864, EC 4.99.1.4). Catalysed by uroporphyrin-III C-methyltransferase / precorrin-2 dehydrogenase / sirohydrochlorin ferrochelatase: cysG, cysG1.

Ubiquinone biosynthesis, O2-independent, prokaryotes, chorismate (+ polyprenyl-PP) => ubiquinol (module M00989, complete in this genome):
1. Chorismate <=> 4-Hydroxybenzoate. Reaction R01302 (ubiC), as in step 1 of module M00117.
2. 4-Hydroxybenzoate + all-trans-Polyprenyl diphosphate => 4-Hydroxy-3-polyprenylbenzoate. Reaction R05000 (ubiA), as in step 2 of module M00117.
3. 4-Hydroxy-3-polyprenylbenzoate => 2-Polyprenylphenol. Reaction R04985 (AKI40_4752, AKI40_0860, AKI40_0974, AKI40_1539), as in step 3 of module M00117.
4. 2-Polyprenylphenol => 2-Polyprenyl-6-hydroxyphenol. 2-Polyprenylphenol + Prephenate + Acceptor <=> 2-Polyprenyl-6-hydroxyphenol + Phenylpyruvate + CO2 + Reduced acceptor (R13439, EC 1.97.1.15). Catalysed by 2-(all-trans-polyprenyl)phenol 6-hydroxylase (prephenate) UbiU: AKI40_0617; 2-(all-trans-polyprenyl)phenol 6-hydroxylase (prephenate) UbiV: AKI40_0616.
5. 2-Polyprenyl-6-hydroxyphenol => 2-Polyprenyl-6-methoxyphenol. Reaction R08769 (AKI40_1608), as in step 5 of module M00117.
6. 2-Polyprenyl-6-methoxyphenol => 2-Methoxy-6-all-trans-polyprenyl-1,4-benzoquinol. 2-Polyprenyl-6-methoxyphenol + Prephenate + Acceptor <=> 2-Methoxy-6-all-trans-polyprenyl-1,4-benzoquinol + Phenylpyruvate + CO2 + Reduced acceptor (R13440, EC 1.97.1.15). Catalysed by 2-(all-trans-polyprenyl)phenol 6-hydroxylase (prephenate) UbiU: AKI40_0617; 2-(all-trans-polyprenyl)phenol 6-hydroxylase (prephenate) UbiV: AKI40_0616.
7. 2-Methoxy-6-all-trans-polyprenyl-1,4-benzoquinol => 5-Methoxy-2-methyl-3-(all-trans-polyprenyl)benzene-1,4-diol. Reaction R09737 (ubiE), as in step 7 of module M00117.
8. 5-Methoxy-2-methyl-3-(all-trans-polyprenyl)benzene-1,4-diol => 3-Demethylubiquinol. 5-Methoxy-2-methyl-3-(all-trans-polyprenyl)benzene-1,4-diol + Prephenate + Acceptor <=> 3-Demethylubiquinol + Phenylpyruvate + CO2 + Reduced acceptor (R13441, EC 1.97.1.15). Catalysed by 2-(all-trans-polyprenyl)phenol 6-hydroxylase (prephenate) UbiU: AKI40_0617; 2-(all-trans-polyprenyl)phenol 6-hydroxylase (prephenate) UbiV: AKI40_0616.
9. 3-Demethylubiquinol => Ubiquinol. Reaction R12657 (AKI40_1608), as in step 9 of module M00117.

Pyridoxal phosphate biosynthesis, erythrose-4P => pyridoxal-P (module M00124, complete in this genome):
1. D-Erythrose 4-phosphate <=> 4-Phospho-D-erythronate. D-Erythrose 4-phosphate + NAD+ + H2O <=> 4-Phospho-D-erythronate + NADH + H+ (R01825, EC 1.2.1.72). Catalysed by D-erythrose 4-phosphate dehydrogenase: epd (AKI40_0826).
2. 4-Phospho-D-erythronate <=> 2-Oxo-3-hydroxy-4-phosphobutanoate. 4-Phospho-D-erythronate + NAD+ <=> 2-Oxo-3-hydroxy-4-phosphobutanoate + NADH + H+ (R04210, EC 1.1.1.290). Catalysed by erythronate-4-phosphate dehydrogenase: AKI40_1530.
3. 2-Oxo-3-hydroxy-4-phosphobutanoate <=> O-Phospho-4-hydroxy-L-threonine. O-Phospho-4-hydroxy-L-threonine + 2-Oxoglutarate <=> 2-Oxo-3-hydroxy-4-phosphobutanoate + L-Glutamate (R05085, EC 2.6.1.52). Catalysed by phosphoserine aminotransferase: serC (AKI40_2392).
4. O-Phospho-4-hydroxy-L-threonine => 2-Amino-3-oxo-4-phosphonooxybutyrate. O-Phospho-4-hydroxy-L-threonine + NAD+ <=> 2-Amino-3-oxo-4-phosphonooxybutyrate + NADH + H+ (R05681, EC 1.1.1.262). Catalysed by 4-hydroxythreonine-4-phosphate dehydrogenase: pdxA (AKI40_4230).
5. 2-Amino-3-oxo-4-phosphonooxybutyrate => 3-Amino-2-oxopropyl phosphate. 2-Amino-3-oxo-4-phosphonooxybutyrate <=> 3-Amino-2-oxopropyl phosphate + CO2 (R07406, EC 1.1.1.262). Catalysed by 4-hydroxythreonine-4-phosphate dehydrogenase: pdxA.
